Cardiolipin Biosynthesis CL(18:2(9Z,12Z)/14:0/18:2(9Z,12Z)/16:0) (SMP0656503)

Organism: Rattus norvegicus
Category: Metabolite Pathway / Metabolic
Propagated by homology from SMP0216697

Summary
Cardiolipin (CL) is an important component of the inner mitochondrial membrane where it constitutes about 20% of the total lipid composition. It is essential for the optimal function of numerous enzymes that are involved in mitochondrial energy metabolism (Wikipedia). Cardiolipin biosynthesis occurs mainly in the mitochondria, but there also exists an alternative synthesis route for CDP-diacylglycerol that takes place in the endoplasmic reticulum. This second route may supplement this pathway. All membrane-localized enzymes are coloured dark green in the image. First, dihydroxyacetone phosphate (or glycerone phosphate) from glycolysis is used by the cytosolic enzyme glycerol-3-phosphate dehydrogenase [NAD(+)] to synthesize sn-glycerol 3-phosphate. Second, the mitochondrial outer membrane enzyme glycerol-3-phosphate acyltransferase esterifies an acyl-group to the sn-1 position of sn-glycerol 3-phosphate to form 1-acyl-sn-glycerol 3-phosphate (lysophosphatidic acid or LPA). Third, the enzyme 1-acyl-sn-glycerol-3-phosphate acyltransferase converts LPA into phosphatidic acid (PA or 1,2-diacyl-sn-glycerol 3-phosphate) by esterifying an acyl-group to the sn-2 position of the glycerol backbone. PA is then transferred to the inner mitochondrial membrane to continue cardiolipin synthesis. Fourth, magnesium-dependent phosphatidate cytidylyltransferase catalyzes the conversion of PA into CDP-diacylglycerol. Fifth, CDP-diacylglycerol--glycerol-3-phosphate 3-phosphatidyltransferase synthesizes phosphatidylglycerophosphate (PGP). Sixth, phosphatidylglycerophosphatase and protein-tyrosine phosphatase dephosphorylates PGP to form phosphatidylglycerol (PG). Last, cardiolipin synthase catalyzes the synthesis of cardiolipin by transferring a phosphatidyl group from a second CDP-diacylglycerol to PG. It requires a divalent metal cation cofactor.

References
PMID 15057822, PMID 22673903, PMID 15489334, PMID 15632090